Pathway: Metabolic pathways - Zymomonas mobilis subsp. pomaceae ATCC 29192 (part 4 of 5)
KEGG pathway zmp01100
Organism: Zymomonas mobilis subsp. pomaceae ATCC 29192 (Prokaryotes > Bacteria > Alphaproteobacteria > Zymomonas)
The steps and any description are KEGG's general ones. This genome's genes are matched to them by orthology.

## C10-C20 isoprenoid biosynthesis, bacteria (module M00364, partly present)
Step 1: Dimethylallyl diphosphate + Isopentenyl diphosphate <=> Geranyl diphosphate. Dimethylallyl diphosphate + Isopentenyl diphosphate <=> Diphosphate + Geranyl diphosphate (R01658, EC 2.5.1.1). Catalysed by farnesyl diphosphate synthase: Zymop_0410.
Step 2: Geranyl diphosphate + Isopentenyl diphosphate <=> trans,trans-Farnesyl diphosphate. Geranyl diphosphate + Isopentenyl diphosphate <=> Diphosphate + trans,trans-Farnesyl diphosphate (R02003, EC 2.5.1.10). Catalysed by farnesyl diphosphate synthase: Zymop_0410.
Step 3: trans,trans-Farnesyl diphosphate + Isopentenyl diphosphate <=> Geranylgeranyl diphosphate. Reaction R02061. No gene is listed for this step.

## Methionine degradation (module M00035, partly present)
Step 1: L-Methionine <=> S-Adenosyl-L-methionine. Orthophosphate + Diphosphate + S-Adenosyl-L-methionine <=> ATP + L-Methionine + H2O (R00177, EC 2.5.1.6). Catalysed by S-adenosylmethionine synthetase: Zymop_0910.
Step 2: S-Adenosyl-L-methionine <=> S-Adenosyl-L-homocysteine. Reaction R04858. No gene is listed for this step.
Step 3: S-Adenosyl-L-homocysteine <=> L-Homocysteine. S-Adenosyl-L-homocysteine + H2O <=> Adenosine + L-Homocysteine (R00192, EC 3.13.2.1). Catalysed by adenosylhomocysteinase: Zymop_0987.
Step 4: L-Serine + L-Homocysteine <=> L-Cystathionine. Reaction R01290. No gene is listed for this step.

## UDP-Glc biosynthesis, Glc => UDP-Glc (module M00549, partly present)
Step 1: alpha-D-Glucose <=> alpha-D-Glucose 6-phosphate. ATP + alpha-D-Glucose <=> ADP + alpha-D-Glucose 6-phosphate (R01786, EC 2.7.1.2). Catalysed by glucokinase: Zymop_0830.
Step 2: alpha-D-Glucose 6-phosphate <=> D-Glucose 1-phosphate. Reaction R00959. No gene is listed for this step.
Step 3: D-Glucose 1-phosphate <=> UDP-glucose. UTP + D-Glucose 1-phosphate <=> Diphosphate + UDP-glucose (R00289, EC 2.7.7.9). Catalysed by UTP--glucose-1-phosphate uridylyltransferase: Zymop_1359.

## UDP-MurNAc biosynthesis, anhMurNAc => UDP-MurNAc (module M00996, partly present)
Step 1: 1,6-Anhydro-N-acetyl-beta-muramate <=> N-Acetylmuramic acid 6-phosphate. ATP + 1,6-Anhydro-N-acetyl-beta-muramate + H2O <=> ADP + N-Acetylmuramic acid 6-phosphate (R12755, EC 2.7.1.170). Catalysed by anhydro-N-acetylmuramic acid kinase: Zymop_1472.
Step 2: N-Acetylmuramic acid 6-phosphate <=> N-Acetylmuramate. Reaction R11785. No gene is listed for this step.
Step 3: N-Acetylmuramate <=> N-Acetylmuramic acid alpha-1-phosphate. Reaction R11024. No gene is listed for this step.
Step 4: N-Acetylmuramic acid alpha-1-phosphate <=> UDP-N-acetylmuramate. N-Acetylmuramic acid alpha-1-phosphate + UTP <=> UDP-N-acetylmuramate + Diphosphate (R11025, EC 2.7.7.99). Catalysed by N-acetyl-alpha-D-muramate 1-phosphate uridylyltransferase: Zymop_0189.

## Further reactions
Palmitoyl-CoA <=> trans-Hexadec-2-enoyl-CoA. Palmitoyl-CoA + FAD <=> trans-Hexadec-2-enoyl-CoA + FADH2 (R01279, EC 1.3.8.7). Catalysed by acyl-CoA dehydrogenase: Zymop_0732.
Tetradecanoyl-CoA <=> trans-Tetradec-2-enoyl-CoA. Tetradecanoyl-CoA + FAD <=> trans-Tetradec-2-enoyl-CoA + FADH2 (R03990, EC 1.3.8.7). Catalysed by acyl-CoA dehydrogenase: Zymop_0732.
Lauroyl-CoA <=> 2-trans-Dodecenoyl-CoA. Lauroyl-CoA + FAD <=> 2-trans-Dodecenoyl-CoA + FADH2 (R03857, EC 1.3.8.7). Catalysed by acyl-CoA dehydrogenase: Zymop_0732.
Decanoyl-CoA <=> trans-Dec-2-enoyl-CoA. Decanoyl-CoA + FAD <=> trans-Dec-2-enoyl-CoA + FADH2 (R04754, EC 1.3.8.7). Catalysed by acyl-CoA dehydrogenase: Zymop_0732.
Octanoyl-CoA <=> trans-Oct-2-enoyl-CoA. Octanoyl-CoA + FAD <=> trans-Oct-2-enoyl-CoA + FADH2 (R03777, EC 1.3.8.7). Catalysed by acyl-CoA dehydrogenase: Zymop_0732.
Hexanoyl-CoA <=> trans-Hex-2-enoyl-CoA. Hexanoyl-CoA + FAD <=> trans-Hex-2-enoyl-CoA + FADH2 (R04751, EC 1.3.8.7). Catalysed by acyl-CoA dehydrogenase: Zymop_0732.
Butanoyl-CoA <=> Crotonoyl-CoA. Butanoyl-CoA + FAD <=> FADH2 + Crotonoyl-CoA (R01175, EC 1.3.8.7). Catalysed by acyl-CoA dehydrogenase: Zymop_0732.
3-Methylfumaryl-CoA <=> (3S)-Citramalyl-CoA. 3-Methylfumaryl-CoA + H2O <=> (3S)-Citramalyl-CoA (R09282, EC 4.2.1.153). Catalysed by 3-methylfumaryl-CoA hydratase: Zymop_0731.
Phosphoenolpyruvate <=> Oxaloacetate. Orthophosphate + Oxaloacetate <=> H2O + Phosphoenolpyruvate + CO2 (R00345, EC 4.1.1.31). Catalysed by phosphoenolpyruvate carboxylase: Zymop_1599.
2-Oxoglutarate + Acetyl-CoA <=> (R)-2-Hydroxybutane-1,2,4-tricarboxylate. Acetyl-CoA + H2O + 2-Oxoglutarate <=> (R)-2-Hydroxybutane-1,2,4-tricarboxylate + CoA (R00271, EC 2.3.3.14). Catalysed by homocitrate synthase NifV: Zymop_1299.
2-Oxoglutarate <=> L-Glutamate. L-Glutamate + NADP+ + H2O <=> 2-Oxoglutarate + Ammonia + NADPH + H+ (R00248, EC 1.4.1.13). Catalysed by glutamate synthase (NADPH) large chain: Zymop_0177; glutamate synthase (NADPH) small chain: Zymop_0178.
5'-Methylthioadenosine <=> S-Methyl-5-thio-D-ribose 1-phosphate. 5'-Methylthioadenosine + Orthophosphate <=> Adenine + S-Methyl-5-thio-D-ribose 1-phosphate (R01402, EC 2.4.2.28). Catalysed by purine-nucleoside/S-methyl-5'-thioadenosine phosphorylase / adenosine deaminase: Zymop_1394.
4-Methylthio-2-oxobutanoic acid <=> L-Methionine. 4-Methylthio-2-oxobutanoic acid + L-Glutamate <=> L-Methionine + 2-Oxoglutarate (R07396, EC 2.6.1.57). Catalysed by aromatic-amino-acid transaminase: Zymop_0331.
CTP + D-Ribitol 5-phosphate <=> CDP-ribitol. CTP + D-Ribitol 5-phosphate <=> Diphosphate + CDP-ribitol (R02921, EC 2.7.7.40). Catalysed by ribitol-5-phosphate 2-dehydrogenase (NADP+) / D-ribitol-5-phosphate cytidylyltransferase: Zymop_0844.
5-Oxopentanoate <=> Glutarate. 5-Oxopentanoate + NAD+ + H2O <=> Glutarate + NADH + H+ (R02401, EC 1.2.1.20). Catalysed by succinate-semialdehyde dehydrogenase / glutarate-semialdehyde dehydrogenase: Zymop_1090, Zymop_1367.
Hydrogenobyrinate a,c diamide <=> Cob(II)yrinate a,c diamide. Hydrogenobyrinate a,c diamide + Cobalt ion + ATP + H2O <=> Cob(II)yrinate a,c diamide + Orthophosphate + ADP + H+ (R05227, EC 6.6.1.2). Catalysed by cobaltochelatase CobS: Zymop_1560; cobaltochelatase CobT: Zymop_1561.
D-Glycerate <=> 2-Phospho-D-glycerate. D-Glycerate + ATP <=> 2-Phospho-D-glycerate + ADP (R08572, EC 2.7.1.165). Catalysed by glycerate 2-kinase: Zymop_1415.
2-Phosphoglycolate <=> Glycolate. 2-Phosphoglycolate + H2O <=> Glycolate + Orthophosphate (R01334, EC 3.1.3.18). Catalysed by phosphoglycolate phosphatase: Zymop_0720.
Glycine <=> Ammonia. Glycine + Tetrahydrofolate + NAD+ <=> 5,10-Methylenetetrahydrofolate + Ammonia + CO2 + NADH + H+ (R01221, EC 1.4.1.27). Catalysed by dihydrolipoyl dehydrogenase: Zymop_0706.
(GlcN)1 (Ino(acyl)-P)1 (Man)2 (EtN)1 (P)1 <=> (GlcN)1 (Ino(acyl)-P)1 (Man)3 (EtN)1 (P)1. Dolichyl phosphate D-mannose + G00148 <=> Dolichyl phosphate + G00149 (R05922, EC 2.4.1.-). Catalysed by GPI mannosyltransferase 3: Zymop_0417.
Demethylmenaquinol <=> Menaquinol. Demethylmenaquinol + S-Adenosyl-L-methionine <=> Menaquinol + S-Adenosyl-L-homocysteine (R09736, EC 2.1.1.163). Catalysed by demethylmenaquinone methyltransferase / 2-methoxy-6-polyprenyl-1,4-benzoquinol methylase: Zymop_0113.
Cob(II)yrinate a,c diamide <=> Adenosyl cobyrinate a,c diamide. 2 ATP + 2 Cob(II)yrinate a,c diamide + [Reduced NADPH---hemoprotein reductase] <=> 2 Triphosphate + 2 Adenosyl cobyrinate a,c diamide + [Oxidized NADPH---hemoprotein reductase] (R12184, EC 2.5.1.17). Catalysed by cob(I)alamin adenosyltransferase: Zymop_1601.
Coproporphyrin III <=> Fe-coproporphyrin III. Fe-coproporphyrin III + 2 H+ <=> Coproporphyrin III + Fe2+ (R11329, EC 4.99.1.9). Catalysed by protoporphyrin/coproporphyrin ferrochelatase: Zymop_0884.
(Z)-But-2-ene-1,2,3-tricarboxylate <=> (2S,3R)-3-Hydroxybutane-1,2,3-tricarboxylate. (2S,3R)-3-Hydroxybutane-1,2,3-tricarboxylate <=> (Z)-But-2-ene-1,2,3-tricarboxylate + H2O (R04425, EC 4.2.1.99). Catalysed by aconitate hydratase A / 2-methylisocitrate dehydratase: Zymop_0673.
L-Leucine <=> 4-Methyl-2-oxopentanoate. L-Leucine + 2-Oxoglutarate <=> 4-Methyl-2-oxopentanoate + L-Glutamate (R01090, EC 2.6.1.42). Catalysed by branched-chain amino acid aminotransferase: Zymop_0355.
3-Methylbutanoyl-CoA <=> 3-Methylcrotonyl-CoA. 3-Methylbutanoyl-CoA + FAD <=> 3-Methylcrotonyl-CoA + FADH2 (R04095, EC 1.3.8.7). Catalysed by acyl-CoA dehydrogenase: Zymop_0732.
Oxaloacetate <=> L-Aspartate. L-Aspartate + 2-Oxoglutarate <=> Oxaloacetate + L-Glutamate (R00355, EC 2.6.1.1). Catalysed by aspartate aminotransferase: Zymop_0855.
Glycine <=> 5-Aminolevulinate. Succinyl-CoA + Glycine <=> 5-Aminolevulinate + CoA + CO2 (R00830, EC 2.3.1.37). Catalysed by 5-aminolevulinate synthase: Zymop_0104.
Anthraniloyl-CoA <=> 2-Methylquinolin-4-ol. Anthraniloyl-CoA + 2 Malonyl-CoA <=> 2-Methylquinolin-4-ol + 3 CO2 + 3 CoA (R12049, EC 2.3.1.-). Catalysed by acyl carrier protein: Zymop_0047, Zymop_0056.
Indoleglycerol phosphate <=> Indole. Indoleglycerol phosphate <=> Indole + D-Glyceraldehyde 3-phosphate (R02340, EC 4.2.1.20). Catalysed by tryptophan synthase alpha chain: Zymop_0635; tryptophan synthase beta chain: Zymop_0634.
Nitrogen <=> Ammonia. 16 ATP + Nitrogen + 8 Reduced ferredoxin + 8 H+ + 16 H2O <=> 16 Orthophosphate + 16 ADP + 8 Oxidized ferredoxin + 2 Ammonia + Hydrogen (R05185, EC 1.18.6.1). Catalysed by nitrogenase delta subunit: Zymop_0963; nitrogenase molybdenum-iron protein alpha chain: Zymop_0964, Zymop_1310; nitrogenase iron protein NifH: Zymop_0965, Zymop_1311; nitrogenase molybdenum-iron protein beta chain: Zymop_0962, Zymop_1309.
L-Gulonate <=> L-Gulono-1,4-lactone. L-Gulono-1,4-lactone + H2O <=> L-Gulonate (R02933, EC 3.1.1.17). Catalysed by gluconolactonase: Zymop_1466.
5,10-Methylenetetrahydrofolate <=> 5-Methyltetrahydrofolate. 5-Methyltetrahydrofolate + NAD+ <=> 5,10-Methylenetetrahydrofolate + NADH + H+ (R07168, EC 1.5.1.54). Catalysed by methylenetetrahydrofolate reductase (NADH): Zymop_1373.
L-Threonine <=> 2-Oxobutanoate. L-Threonine <=> 2-Oxobutanoate + Ammonia (R00996, EC 4.3.1.19). Catalysed by threonine dehydratase: Zymop_0051.
7,8-Dihydroneopterin 3'-triphosphate <=> 6-Pyruvoyltetrahydropterin. 7,8-Dihydroneopterin 3'-triphosphate <=> 6-Pyruvoyltetrahydropterin + Triphosphate (R04286, EC 4.2.3.12). Catalysed by 6-pyruvoyltetrahydropterin/6-carboxytetrahydropterin synthase: Zymop_0446.
Ammonia <=> L-Glutamine. ATP + L-Glutamate + Ammonia <=> ADP + Orthophosphate + L-Glutamine (R00253, EC 6.3.1.2). Catalysed by glutamine synthetase: Zymop_0724.
Palmitoyl-CoA <=> 3-Dehydrosphinganine. Palmitoyl-CoA + L-Serine <=> 3-Dehydrosphinganine + CoA + CO2 (R01281, EC 2.3.1.50). Catalysed by serine palmitoyltransferase: Zymop_0055.
L-Serine <=> Pyruvate. L-Serine <=> Pyruvate + Ammonia (R00220, EC 4.3.1.17, 4.3.1.19). Catalysed by L-serine dehydratase: Zymop_0980; threonine dehydratase: Zymop_0051.
8-Amino-7-(carboxyamino)nonanoate <=> Dethiobiotin. 8-Amino-7-(carboxyamino)nonanoate + ATP <=> Dethiobiotin + ADP + Orthophosphate (R12934, EC 6.3.3.3). Catalysed by dethiobiotin synthetase: Zymop_1205.
1D-myo-Inositol 3-phosphate <=> myo-Inositol. 1D-myo-Inositol 3-phosphate + H2O <=> myo-Inositol + Orthophosphate (R01187, EC 3.1.3.25). Catalysed by myo-inositol-1(or 4)-monophosphatase: Zymop_0861.
Dihydrolipoylprotein <=> Lipoylprotein. Dihydrolipoylprotein + NAD+ <=> Lipoylprotein + NADH + H+ (R03815, EC 1.8.1.4). Catalysed by dihydrolipoyl dehydrogenase: Zymop_0706.
D-Galactose <=> alpha-D-Galactose (R10619, EC 5.1.3.3). Catalysed by aldose 1-epimerase: Zymop_0378.
1-Acyl-sn-glycerol 3-phosphate <=> Phosphatidate. Phosphatidate + CoA <=> 1-Acyl-sn-glycerol 3-phosphate + Acyl-CoA (R02241, EC 2.3.1.51). Catalysed by 1-acyl-sn-glycerol-3-phosphate acyltransferase: Zymop_0789.
(S)-1-Pyrroline-5-carboxylate <=> L-Proline. L-Proline + NAD+ <=> (S)-1-Pyrroline-5-carboxylate + NADH + H+ (R01248, EC 1.5.1.2). Catalysed by pyrroline-5-carboxylate reductase: Zymop_0036, Zymop_0877.
Succinate semialdehyde <=> Succinate. Succinate semialdehyde + NAD+ + H2O <=> Succinate + NADH + H+ (R00713, EC 1.2.1.16). Catalysed by succinate-semialdehyde dehydrogenase / glutarate-semialdehyde dehydrogenase: Zymop_1090, Zymop_1367.
Succinate semialdehyde <=> Succinate. Succinate semialdehyde + NADP+ + H2O <=> Succinate + NADPH + H+ (R00714, EC 1.2.1.16, 1.2.1.79). Catalysed by succinate-semialdehyde dehydrogenase / glutarate-semialdehyde dehydrogenase: Zymop_1090, Zymop_1367.
L-Arogenate <=> L-Phenylalanine. L-Arogenate <=> L-Phenylalanine + H2O + CO2 (R00691, EC 4.2.1.51). Catalysed by prephenate dehydratase: Zymop_1438.
L-Ornithine <=> Putrescine. L-Ornithine <=> Putrescine + CO2 (R00670, EC 4.1.1.17). Catalysed by ornithine decarboxylase: Zymop_0258.
D-Arginine <=> 5-Guanidino-2-oxopentanoate. D-Arginine + Acceptor + H2O <=> 5-Guanidino-2-oxopentanoate + Ammonia + Reduced acceptor (R11018, EC 1.4.99.6). Catalysed by D-arginine dehydrogenase: Zymop_1628.
D-Ribose 5-phosphate <=> 5-Phospho-alpha-D-ribose 1-diphosphate. ATP + D-Ribose 5-phosphate <=> AMP + 5-Phospho-alpha-D-ribose 1-diphosphate (R01049, EC 2.7.6.1). Catalysed by ribose-phosphate pyrophosphokinase: Zymop_1578.
2-Oxoadipate <=> Glutaryl-CoA. 2-Oxoadipate + CoA + NAD+ <=> Glutaryl-CoA + CO2 + NADH + H+ (R01933, EC 1.2.1.-). Catalysed by dihydrolipoyl dehydrogenase: Zymop_0706.
Malonyl-[acyl-carrier protein] + Hexadecanoyl-[acp] <=> 3-Oxostearoyl-[acp]. Hexadecanoyl-[acp] + Malonyl-[acyl-carrier protein] <=> 3-Oxostearoyl-[acp] + Acyl-carrier protein + CO2 (R07762, EC 2.3.1.179). Catalysed by 3-oxoacyl-[acyl-carrier-protein] synthase II: Zymop_0048.
3-Oxostearoyl-[acp] <=> (3R)-3-Hydroxyoctadecanoyl-[acyl-carrier protein]. 3-Oxostearoyl-[acp] + NADPH + H+ <=> (3R)-3-Hydroxyoctadecanoyl-[acyl-carrier protein] + NADP+ (R07763, EC 1.1.1.100). Catalysed by 3-oxoacyl-[acyl-carrier protein] reductase: Zymop_0085, Zymop_1030.
(3R)-3-Hydroxyoctadecanoyl-[acyl-carrier protein] <=> (2E)-Octadecenoyl-[acp]. (3R)-3-Hydroxyoctadecanoyl-[acyl-carrier protein] <=> (2E)-Octadecenoyl-[acp] + H2O (R07764, EC 2.3.1.-, 4.2.1.-). Catalysed by 3-hydroxyacyl-[acyl-carrier-protein] dehydratase: Zymop_0151.
(2E)-Octadecenoyl-[acp] <=> Octadecanoyl-[acyl-carrier protein]. (2E)-Octadecenoyl-[acp] + NADH + H+ <=> Octadecanoyl-[acyl-carrier protein] + NAD+ (R07765, EC 1.3.1.9). Catalysed by enoyl-[acyl-carrier protein] reductase I: Zymop_1424; enoyl-[acyl-carrier protein] reductase II: Zymop_1463.
Retinol <=> Retinal. Retinol + NAD+ <=> Retinal + NADH + H+ (R02124, EC 1.1.1.1). Catalysed by S-(hydroxymethyl)glutathione dehydrogenase / alcohol dehydrogenase: Zymop_1395.
CoA <=> Acyl-carrier protein. CoA + Apo-[acyl-carrier protein] <=> Adenosine 3',5'-bisphosphate + Acyl-carrier protein (R01625, EC 2.7.8.7). Catalysed by holo-[acyl-carrier protein] synthase: Zymop_1408.
Pantetheine 4'-phosphate <=> Dephospho-CoA. Dephospho-CoA + H2O <=> Pantetheine 4'-phosphate + AMP (R03036, EC 3.6.1.9). Catalysed by nucleoside triphosphate diphosphatase: Zymop_0194.
2,5-Dichloro-4-oxohex-2-enedioate <=> 2,5-Dichloro-carboxymethylenebut-2-en-4-olide. 2,5-Dichloro-carboxymethylenebut-2-en-4-olide + H2O <=> 2,5-Dichloro-4-oxohex-2-enedioate (R06835, EC 3.1.1.45). Catalysed by carboxymethylenebutenolidase: Zymop_1168.
L-Glutamate <=> L-Glutamine. L-Glutamine + H2O <=> L-Glutamate + Ammonia (R00256, EC 3.5.1.2, 6.3.5.5). Catalysed by carbamoyl-phosphate synthase large subunit: Zymop_1494; carbamoyl-phosphate synthase small subunit: Zymop_1493; phosphoribosylformylglycinamidine synthase subunit PurQ / glutaminase: Zymop_1567.
L-Glutamate <=> D-Glutamate (R00260, EC 5.1.1.3). Catalysed by glutamate racemase: Zymop_0105.
2-Oxoglutarate <=> L-Glutamate. 2 L-Glutamate + NADP+ <=> L-Glutamine + 2-Oxoglutarate + NADPH + H+ (R00114, EC 1.4.1.13). Catalysed by glutamate synthase (NADPH) large chain: Zymop_0177; glutamate synthase (NADPH) small chain: Zymop_0178.
(4R)-4-Hydroxy-2-oxoglutarate <=> L-erythro-4-Hydroxyglutamate. L-erythro-4-Hydroxyglutamate + 2-Oxoglutarate <=> (4R)-4-Hydroxy-2-oxoglutarate + L-Glutamate (R05052, EC 2.6.1.1). Catalysed by aspartate aminotransferase: Zymop_0855.
Glycine <=> L-Threonine. L-Threonine <=> Glycine + Acetaldehyde (R00751, EC 4.1.2.48). Catalysed by threonine aldolase: Zymop_0010.
Ammonia <=> Hydroxylamine. Ammonia + NAD+ + H2O <=> Hydroxylamine + NADH + H+ (R00143, EC 1.7.99.1). Catalysed by hydroxylamine reductase: Zymop_1136.
L-Aspartate <=> D-Aspartate (R00491, EC 5.1.1.13). Catalysed by aspartate racemase: Zymop_1017, Zymop_1073.
alpha-D-Ribose 1,2-cyclic phosphate 5-phosphate <=> D-Ribose 1,5-bisphosphate. alpha-D-Ribose 1,2-cyclic phosphate 5-phosphate + H2O <=> D-Ribose 1,5-bisphosphate (R10205, EC 3.1.4.55). Catalysed by phosphoribosyl 1,2-cyclic phosphate phosphodiesterase: Zymop_0195.
Pyruvate <=> Acetyl-CoA. Pyruvate + CoA + NAD+ <=> Acetyl-CoA + CO2 + NADH + H+ (R00209, EC 1.2.1.104). Catalysed by pyruvate dehydrogenase E1 component subunit alpha: Zymop_1505; pyruvate dehydrogenase E1 component subunit beta: Zymop_1506; dihydrolipoyl dehydrogenase: Zymop_0706; pyruvate dehydrogenase E2 component (dihydrolipoyllysine-residue acetyltransferase): Zymop_0708.
Pyruvate <=> Acetyl-CoA. Acetyl-CoA + Formate <=> CoA + Pyruvate (R00212, EC 2.3.1.54). Catalysed by formate C-acetyltransferase: Zymop_1543.
Pyruvate <=> (R)-Lactate. (R)-Lactate + NAD+ <=> Pyruvate + NADH + H+ (R00704, EC 1.1.1.28). Catalysed by D-lactate dehydrogenase (quinone): Zymop_0916; D-lactate dehydrogenase: Zymop_0072.
Pyruvate <=> L-Cysteine. L-Cysteine + H2O <=> Hydrogen sulfide + Pyruvate + Ammonia (R00782, EC 4.4.1.13). Catalysed by cysteine-S-conjugate beta-lyase: Zymop_0863.
L-Cystine <=> Thiocysteine. L-Cystine + H2O <=> Pyruvate + Ammonia + Thiocysteine (R02408, EC 4.4.1.13). Catalysed by cysteine-S-conjugate beta-lyase: Zymop_0863.
L-Cysteate <=> 3-Sulfopyruvate. L-Cysteate + 2-Oxoglutarate <=> 3-Sulfopyruvate + L-Glutamate (R02433, EC 2.6.1.1). Catalysed by aspartate aminotransferase: Zymop_0855.
L-Cysteate <=> Pyruvate. L-Cysteate + H2O <=> Pyruvate + HSO3- + Ammonia (R07634, EC 4.4.1.25). Catalysed by L-cysteate sulfo-lyase: Zymop_1074.
D-Alanine <=> D-Alanyl-D-alanine. ATP + 2 D-Alanine <=> ADP + Orthophosphate + D-Alanyl-D-alanine (R01150, EC 6.3.2.4). Catalysed by D-alanine-D-alanine ligase: Zymop_0429.
3-Sulfinylpyruvate <=> 3-Sulfino-L-alanine. 3-Sulfino-L-alanine + 2-Oxoglutarate <=> 3-Sulfinylpyruvate + L-Glutamate (R02619, EC 2.6.1.1). Catalysed by aspartate aminotransferase: Zymop_0855.
L-Cysteine + [Enzyme]-cysteine <=> [Enzyme]-S-sulfanylcysteine. [Enzyme]-cysteine + L-Cysteine <=> [Enzyme]-S-sulfanylcysteine + L-Alanine (R07460, EC 2.8.1.7). Catalysed by cysteine desulfurase: Zymop_0256, Zymop_0406, Zymop_1300.
Pyruvate <=> (R)-Lactate. (R)-Lactate + Quinone <=> Pyruvate + Hydroquinone (R11591, EC 1.1.5.12). Catalysed by D-lactate dehydrogenase (quinone): Zymop_0916.
Mercaptopyruvate <=> L-Cysteine. L-Cysteine + 2-Oxoglutarate <=> Mercaptopyruvate + Glutamate (R00896, EC 2.6.1.1). Catalysed by aspartate aminotransferase: Zymop_0855.
Methylglyoxal <=> Hydroxyacetone. Methylglyoxal + NADPH + H+ <=> Hydroxyacetone + NADP+ (R02528, EC 1.1.1.-). Catalysed by NADP-dependent alcohol dehydrogenase: Zymop_1352.
Phosphoenolpyruvate <=> Pyruvate. Nucleoside triphosphate + Pyruvate <=> NDP + Phosphoenolpyruvate (R02320, EC 2.7.1.40). Catalysed by pyruvate kinase: Zymop_1052.
Oxaloacetate <=> L-Aspartate. L-Aspartate + H2O + Oxygen <=> Oxaloacetate + Ammonia + Hydrogen peroxide (R00357, EC 1.4.3.16). Catalysed by L-aspartate oxidase: Zymop_1056.
2-Oxoglutarate <=> Succinyl-CoA. 2-Oxoglutarate + CoA + NAD+ <=> Succinyl-CoA + CO2 + NADH + H+ (R08549, EC 1.2.1.105). Catalysed by dihydrolipoyl dehydrogenase: Zymop_0706.
D-Glutamate <=> D-Glutamine. D-Glutamine + H2O <=> D-Glutamate + Ammonia (R01579, EC 3.5.1.2). Catalysed by phosphoribosylformylglycinamidine synthase subunit PurQ / glutaminase: Zymop_1567.
2-Methylpropanoyl-CoA <=> 2-Methylprop-2-enoyl-CoA. 2-Methylpropanoyl-CoA + Acceptor <=> 2-Methylprop-2-enoyl-CoA + Reduced acceptor (R02661, EC 1.3.8.7). Catalysed by acyl-CoA dehydrogenase: Zymop_0732.
Itaconate <=> Itaconyl-CoA. ATP + Itaconate + CoA <=> ADP + Orthophosphate + Itaconyl-CoA (R02404, EC 6.2.1.5). Catalysed by succinyl-CoA synthetase alpha subunit: Zymop_0650; succinyl-CoA synthetase beta subunit: Zymop_1611.
D-Ribulose 5-phosphate <=> D-Ribitol 5-phosphate. D-Ribitol 5-phosphate + NADP+ <=> D-Ribulose 5-phosphate + NADPH + H+ (R01525, EC 1.1.1.405). Catalysed by ribitol-5-phosphate 2-dehydrogenase (NADP+) / D-ribitol-5-phosphate cytidylyltransferase: Zymop_0844.
GTP <=> GMP. GTP + H2O <=> GMP + Diphosphate (R00426, EC 3.6.1.9). Catalysed by nucleoside triphosphate diphosphatase: Zymop_0194.
GTP <=> Guanosine 3'-diphosphate 5'-triphosphate. ATP + GTP <=> AMP + Guanosine 3'-diphosphate 5'-triphosphate (R00429, EC 2.7.6.5). Catalysed by GTP diphosphokinase / guanosine-3',5'-bis(diphosphate) 3'-diphosphatase: Zymop_1113.
Guanosine 3'-diphosphate 5'-triphosphate <=> Guanosine 3',5'-bis(diphosphate). Guanosine 3'-diphosphate 5'-triphosphate + H2O <=> Guanosine 3',5'-bis(diphosphate) + Orthophosphate (R03409, EC 3.6.1.11, 3.6.1.40). Catalysed by exopolyphosphatase / guanosine-5'-triphosphate,3'-diphosphate pyrophosphatase: Zymop_0525, Zymop_0803.
Guanosine 3',5'-bis(diphosphate) <=> GDP. Guanosine 3',5'-bis(diphosphate) + H2O <=> GDP + Diphosphate (R00336, EC 3.1.7.2). Catalysed by GTP diphosphokinase / guanosine-3',5'-bis(diphosphate) 3'-diphosphatase: Zymop_1113.
GDP <=> GTP. GTP + Pyruvate <=> GDP + Phosphoenolpyruvate (R00430, EC 2.7.1.40). Catalysed by pyruvate kinase: Zymop_1052.
Xanthosine 5'-phosphate <=> Xanthosine. Xanthosine 5'-phosphate + H2O <=> Xanthosine + Orthophosphate (R02719, EC 3.1.3.5). Catalysed by 5'/3'-nucleotidase: Zymop_0292.
dGTP <=> dGMP. dGTP + H2O <=> dGMP + Diphosphate (R01855, EC 3.6.1.-). Catalysed by XTP/dITP diphosphohydrolase: Zymop_1139.
dGTP <=> Deoxyguanosine. dGTP + H2O <=> Deoxyguanosine + Triphosphate (R01856, EC 3.1.5.1). Catalysed by dGTPase: Zymop_0423.
Deoxyguanosine <=> dGMP. dGMP + H2O <=> Deoxyguanosine + Orthophosphate (R01968, EC 3.1.3.5). Catalysed by 5'/3'-nucleotidase: Zymop_0292.
GTP <=> dGTP. GTP + Formate <=> dGTP + CO2 + H2O (R11633, EC 1.1.98.6). Catalysed by ribonucleoside-triphosphate reductase (formate): Zymop_0254.
Dihydrofolate <=> Folate. Dihydrofolate + NAD+ <=> Folate + NADH + H+ (R02235, EC 1.5.1.3). Catalysed by dihydrofolate reductase: Zymop_0869.
Folate <=> Tetrahydrofolate. Tetrahydrofolate + 2 NAD+ <=> Folate + 2 NADH + 2 H+ (R00937, EC 1.5.1.3). Catalysed by dihydrofolate reductase: Zymop_0869.
Folinic acid <=> 5,10-Methenyltetrahydrofolate. ATP + Folinic acid + H+ <=> ADP + Orthophosphate + 5,10-Methenyltetrahydrofolate (R02301, EC 6.3.3.2). Catalysed by 5-formyltetrahydrofolate cyclo-ligase: Zymop_0950.
Tetrahydrofolate <=> 10-Formyltetrahydrofolate. L-Methionyl-tRNA + 10-Formyltetrahydrofolate <=> Tetrahydrofolate + N-Formylmethionyl-tRNA (R03940, EC 2.1.2.9). Catalysed by methionyl-tRNA formyltransferase: Zymop_0452.
Tetrahydrofolate <=> 5,10-Methenyltetrahydrofolate. 5'-Phosphoribosylglycinamide + 5,10-Methenyltetrahydrofolate + H2O <=> 5'-Phosphoribosyl-N-formylglycinamide + Tetrahydrofolate (R04326, EC 2.1.2.2). Catalysed by phosphoribosylglycinamide formyltransferase 1: Zymop_0530.
Folate <=> Tetrahydrofolate. Tetrahydrofolate + 2 NADP+ <=> Folate + 2 NADPH + 2 H+ (R00940, EC 1.5.1.3). Catalysed by dihydrofolate reductase: Zymop_0869.
Dihydrofolate <=> Folate. Dihydrofolate + NADP+ <=> Folate + NADPH + H+ (R02236, EC 1.5.1.3). Catalysed by dihydrofolate reductase: Zymop_0869.
Adenosine <=> Adenine. Adenosine + Orthophosphate <=> Adenine + alpha-D-Ribose 1-phosphate (R01561, EC 2.4.2.1). Catalysed by purine-nucleoside/S-methyl-5'-thioadenosine phosphorylase / adenosine deaminase: Zymop_1394.
ATP <=> AMP. ATP + H2O <=> AMP + Diphosphate (R00087, EC 3.6.1.9). Catalysed by nucleoside triphosphate diphosphatase: Zymop_0194.
dATP <=> dADP. dATP + Pyruvate <=> dADP + Phosphoenolpyruvate (R01138, EC 2.7.1.40). Catalysed by pyruvate kinase: Zymop_1052.
dADP <=> dAMP. ATP + dAMP <=> ADP + dADP (R01547, EC 2.7.4.3). Catalysed by adenylate kinase: Zymop_0678.
dAMP <=> Deoxyadenosine. dAMP + H2O <=> Deoxyadenosine + Orthophosphate (R02088, EC 3.1.3.5). Catalysed by 5'/3'-nucleotidase: Zymop_0292.
Deoxyadenosine <=> Deoxyinosine. Deoxyadenosine + H2O <=> Deoxyinosine + Ammonia (R02556, EC 3.5.4.4). Catalysed by adenosine deaminase: Zymop_0575.
ATP <=> dATP. ATP + Formate <=> dATP + CO2 + H2O (R11634, EC 1.1.98.6). Catalysed by ribonucleoside-triphosphate reductase (formate): Zymop_0254.
L-Methionine <=> L-Methionine S-oxide. L-Methionine + Thioredoxin disulfide + H2O <=> L-Methionine S-oxide + Thioredoxin (R02025, EC 1.8.4.14). Catalysed by L-methionine (R)-S-oxide reductase: Zymop_0711.
Cob(I)yrinate a,c diamide <=> Adenosyl cobyrinate a,c diamide. Cob(I)yrinate a,c diamide + ATP <=> Adenosyl cobyrinate a,c diamide + Triphosphate (R05220, EC 2.5.1.17). Catalysed by cob(I)alamin adenosyltransferase: Zymop_1601.
Hypoxanthine <=> Adenine. Adenine + H2O <=> Hypoxanthine + Ammonia (R01244, EC 3.5.4.2). Catalysed by adenine deaminase: Zymop_0305.
Dimethylallyl diphosphate <=> tRNA containing 6-isopentenyladenosine. Dimethylallyl diphosphate + tRNA adenine <=> Diphosphate + tRNA containing 6-isopentenyladenosine (R01122, EC 2.5.1.75). Catalysed by tRNA dimethylallyltransferase: Zymop_0158.
2-Oxobutanoate <=> Propanoyl-CoA. 2-Oxobutanoate + CoA <=> Propanoyl-CoA + Formate (R06987, EC 2.3.1.54). Catalysed by formate C-acetyltransferase: Zymop_1543.
D-Fructose <=> D-Fructose 6-phosphate. ATP + D-Fructose <=> ADP + D-Fructose 6-phosphate (R00760, EC 2.7.1.4). Catalysed by fructokinase: Zymop_1398.
D-Fructose 1-phosphate <=> Glycerone phosphate. D-Fructose 1-phosphate <=> Glycerone phosphate + D-Glyceraldehyde (R02568, EC 4.1.2.13). Catalysed by fructose-bisphosphate aldolase, class I: Zymop_0989.
D-Mannose <=> D-Mannose 6-phosphate. Protein N(pi)-phospho-L-histidine + D-Mannose <=> Protein histidine + D-Mannose 6-phosphate (R02630, EC 2.7.1.191). Catalysed by mannose PTS system EIIA component: Zymop_0018.
alpha-D-Glucose <=> beta-D-Glucose (R01602, EC 5.1.3.3). Catalysed by aldose 1-epimerase: Zymop_0378.
beta-D-Glucose <=> beta-D-Glucose 6-phosphate. ATP + beta-D-Glucose <=> ADP + beta-D-Glucose 6-phosphate (R01600, EC 2.7.1.2). Catalysed by glucokinase: Zymop_0830.
CTP <=> CMP. CTP + H2O <=> CMP + Diphosphate (R00515, EC 3.6.1.9, 3.6.1.-). Catalysed by nucleoside triphosphate diphosphatase: Zymop_0194; nucleoside triphosphate pyrophosphatase: Zymop_0265, Zymop_1160.
CMP <=> Cytidine. CMP + H2O <=> Cytidine + Orthophosphate (R00511, EC 3.1.3.5). Catalysed by 5'/3'-nucleotidase: Zymop_0292.
Cytidine <=> Uridine. Cytidine + H2O <=> Uridine + Ammonia (R01878, EC 3.5.4.5). Catalysed by cytidine deaminase: Zymop_0401.
CDP <=> CMP. ATP + CMP <=> ADP + CDP (R00512, EC 2.7.4.25). Catalysed by CMP/dCMP kinase: Zymop_1333.
dCTP <=> dUTP. dCTP + H2O <=> dUTP + Ammonia (R02325, EC 3.5.4.13). Catalysed by dCTP deaminase: Zymop_0402.
dUDP <=> dUMP. ATP + dUMP <=> ADP + dUDP (R02098, EC 2.7.4.9). Catalysed by dTMP kinase: Zymop_0199.
dUTP <=> UTP. UTP + Formate <=> dUTP + CO2 + H2O (R11635, EC 1.1.98.6). Catalysed by ribonucleoside-triphosphate reductase (formate): Zymop_0254.
CTP <=> dCTP. CTP + Formate <=> dCTP + CO2 + H2O (R11636, EC 1.1.98.6). Catalysed by ribonucleoside-triphosphate reductase (formate): Zymop_0254.
L-Serine <=> Dehydroalanine. L-Serine <=> Dehydroalanine + H2O (R00590, EC 4.3.1.17). Catalysed by L-serine dehydratase: Zymop_0980.
L-Serine <=> 5,10-Methylenetetrahydromethanopterin. L-Serine + 5,6,7,8-Tetrahydromethanopterin <=> 5,10-Methylenetetrahydromethanopterin + Glycine + H2O (R09099, EC 2.1.2.1). Catalysed by glycine hydroxymethyltransferase: Zymop_0102.
Chitobiose <=> N-Acetyl-D-glucosamine. Chitobiose + H2O <=> 2 N-Acetyl-D-glucosamine (R00022, EC 3.2.1.52). Catalysed by beta-N-acetylhexosaminidase: Zymop_0130.
Uroporphyrinogen I <=> Coproporphyrinogen I. Uroporphyrinogen I <=> Coproporphyrinogen I + 4 CO2 (R04972, EC 4.1.1.37). Catalysed by uroporphyrinogen decarboxylase: Zymop_1164.
Hydroxyproline <=> L-1-Pyrroline-3-hydroxy-5-carboxylate. Hydroxyproline + NAD+ <=> L-1-Pyrroline-3-hydroxy-5-carboxylate + NADH + H+ (R03291, EC 1.5.1.2). Catalysed by pyrroline-5-carboxylate reductase: Zymop_0036, Zymop_0877.
Hydroxyproline <=> L-1-Pyrroline-3-hydroxy-5-carboxylate. Hydroxyproline + NADP+ <=> L-1-Pyrroline-3-hydroxy-5-carboxylate + NADPH + H+ (R03293, EC 1.5.1.2). Catalysed by pyrroline-5-carboxylate reductase: Zymop_0036, Zymop_0877.
UMP <=> UTP. UTP + H2O <=> UMP + Diphosphate (R00662, EC 3.6.1.9, 3.6.1.-). Catalysed by nucleoside triphosphate diphosphatase: Zymop_0194; nucleoside triphosphate pyrophosphatase: Zymop_0265, Zymop_1160.
UMP <=> Uridine. UMP + H2O <=> Uridine + Orthophosphate (R00963, EC 3.1.3.5). Catalysed by 5'/3'-nucleotidase: Zymop_0292.
Thiamin diphosphate <=> Thiamin triphosphate. Thiamin diphosphate + ADP <=> Thiamin triphosphate + AMP (R11319, EC 2.7.4.3). Catalysed by adenylate kinase: Zymop_0678.
Inositol 1-phosphate <=> myo-Inositol. Inositol 1-phosphate + H2O <=> myo-Inositol + Orthophosphate (R01185, EC 3.1.3.25). Catalysed by myo-inositol-1(or 4)-monophosphatase: Zymop_0861.
Menaquinone <=> Menaquinol. Menaquinone + H+ + NADH <=> Menaquinol + NAD+ (R02964, EC 1.6.5.2). Catalysed by NAD(P)H dehydrogenase (quinone): Zymop_0416.
